Lysine degradation in an organism or community that the file does not name
Subsystem of CoolingWater_MM_SEED_model (rprops/Ramlibacter--CW), a genome-scale metabolic model of an organism or community that the file does not name. It holds 13 reactions and 13 genes.
The model file names no subsystems; reactions are grouped by the subsystem or pathway that their identifiers have in BiGG, VMH, KEGG or MetaCyc, so a group may be only a fragment of its pathway.

reaction | equation | compartment | EC | gene rule | PMID
rxn02916_c1: 6-Amino-2-oxohexanoate cyclation | 2-Oxo-6-aminocaproate -> H2O + H+ + delta1-Piperideine-2-carboxylate | cytosol_1 | - | unknown gene | -
rxn00868_c1: Butanoyl CoA acceptor 2 3 oxidoreductase c1 | NADH + H+ + Crotonyl-CoA -> NAD + Butyryl-CoA | cytosol_1 | 1.3.1.44, 1.3.8.1 | Ga0182881_110770 or (Ga0182881_113324 or Ga0182881_111352) | -
rxn00314_c1: N2 D 1 carboxylethyl L lysine NADP plus oxidoreductase L lysine forming c1 | H2O + NADP + Lysopine <-> NADPH + Pyruvate + L-Lysine + H+ | cytosol_1 | 1.5.1.16 | Ga0182881_11154 | -
rxn02916_c2: 6-Amino-2-oxohexanoate cyclation | 2-Oxo-6-aminocaproate -> H2O + H+ + delta1-Piperideine-2-carboxylate | cytosol_2 | - | unknown gene | -
rxn00868_c2: Butanoyl CoA acceptor 2 3 oxidoreductase c2 | NADH + H+ + Crotonyl-CoA -> NAD + Butyryl-CoA | cytosol_2 | 1.3.1.44, 1.3.8.1 | Ga0182890_108346 or Ga0182890_107270 | -
rxn00314_c2: N2 D 1 carboxylethyl L lysine NADP plus oxidoreductase L lysine forming c2 | H2O + NADP + Lysopine <-> NADPH + Pyruvate + L-Lysine + H+ | cytosol_2 | 1.5.1.16 | Ga0182890_10920 | -
rxn00322_c3: L lysine carboxy lyase cadaverine forming c3 | L-Lysine + H+ -> CO2 + Cadaverine | cytosol_3 | 4.1.1.18 | Ga0182879_101312 | -
rxn02916_c3: 6-Amino-2-oxohexanoate cyclation | 2-Oxo-6-aminocaproate -> H2O + H+ + delta1-Piperideine-2-carboxylate | cytosol_3 | - | unknown gene | -
rxn00868_c3: Butanoyl CoA acceptor 2 3 oxidoreductase c3 | NADH + H+ + Crotonyl-CoA -> NAD + Butyryl-CoA | cytosol_3 | 1.3.1.44, 1.3.8.1 | Ga0182879_100824 or Ga0182879_10312 or Ga0182879_101454 | -
rxn06515_c3: rxn06515 | S-Adenosyl-L-methionine + Protein lysine <-> S-Adenosyl-homocysteine + H+ + Protein N6-methyl-L-lysine | cytosol_3 | 2.1.1.43, 2.1.1.59, 2.1.1.60 | Ga0182879_10262 | -
rxn06805_c3: S adenosyl L methionine cytochrome c L lysine N6 methyltransferase c3 | S-Adenosyl-L-methionine + Protein N6,N6-dimethyl-L-lysine <-> S-Adenosyl-homocysteine + Protein N6,N6,N6-trimethyl-L-lysine | cytosol_3 | 2.1.1.43, 2.1.1.59, 2.1.1.60 | Ga0182879_10262 | -
rxn06804_c3: S adenosyl L methionine cytochrome c L lysine N6 methyltransferase c3 | S-Adenosyl-L-methionine + Protein N6-methyl-L-lysine <-> S-Adenosyl-homocysteine + H+ + Protein N6,N6-dimethyl-L-lysine | cytosol_3 | 2.1.1.43, 2.1.1.59, 2.1.1.60 | Ga0182879_10262 | -
rxn00320_c3: lysine racemase c3 | L-Lysine <-> D-Lysine | cytosol_3 | 5.1.1.5, 5.1.1.9 | Ga0182879_104747 | -